Energy Production and Conversion in an organism or community that the file does not name
Subsystem of SRR9206179.asm1 (Gibbons-Lab/2021_microbiome_course_data), a genome-scale metabolic model of an organism or community that the file does not name. It holds 8 reactions and 7 genes.
The model file names no subsystems; reactions are grouped by the subsystem or pathway that their identifiers have in BiGG, VMH, KEGG or MetaCyc, so a group may be only a fragment of its pathway.

1. Acetolactate synthase (ACLS_a), EC 2.2.1.6
   H+ + Pyruvate + Thiamine diphosphate → CO2 + Hydroxy ethyl Thiamin diphosphate  (cytosol)
   Genes: k141_31_30
   MetaNetX MNXR95272

2. FADH2 dehydrogenase (menaquinone 7 as acceptor) (FADH2D)
   FADH2 + Menaquinone 7 → FAD + Menaquinol 7  (cytosol)
   Genes: k141_107_26

3. Isocitrate:NADP+ oxidoreductase (decarboxylating) (ICITRED)
   Isocitrate + NADP+ ⇌ H+ + NADPH + Oxalosuccinate  (cytosol)
   Genes: k141_75_196

4. Oxalosuccinate carboxy-lyase (2-oxoglutarate-forming) (OSUCCL)
   H+ + Oxalosuccinate → 2-Oxoglutarate + CO2  (cytosol)
   Genes: k141_75_196

5. Phosphofructokinase (s7p) (PFK_4)
   ATP + Sedoheptulose 7-phosphate → ADP + Sedoheptulose 1,7-bisphosphate + H+  (cytosol)
   Genes: k141_75_188

6. Pyruvate:menaquinone oxidoreductase (POX3)
   H2O + Menaquinone 7 + Pyruvate → Acetate + CO2 + Menaquinol 7  (cytosol)
   Genes: k141_25_42

7. Acetyl-CoA synthetase (ACS_1)
   Acetate + ATP + CoA → Acetyl-CoA + AMP + Diphosphate  (cytosol)
   Genes: k141_5_30

8. Succinate dehydrogenase dehydrogenase (menaquinone 8 as acceptor) (SUCD2)
   FAD + 2 H+ + Menaquinone 7 + Succinate → FADH2 + Fumarate + Menaquinol 7  (cytosol)
   Genes: k141_26_4